ModelinRefCondition_sucsal_c (bgoli/cbmpy-dev): Tyrosine, Tryptophan, and Phenylalanine Metabolism
Organism: an organism or community that the file does not name
19 reactions.
The model file names no subsystems; reactions are grouped by the subsystem or pathway that their identifiers have in BiGG, VMH, KEGG or MetaCyc, so a group may be only a fragment of its pathway.

reaction | equation | compartment | EC | gene rule | PMID
TYRTA: tyrosine transaminase | 2-Oxoglutarate + L-Tyrosine ⇌ 3-(4-Hydroxyphenyl)pyruvate + L-Glutamate | cytosol | 2.6.1.1, 2.6.1.5, 2.6.1.57 | - | -
PHETA1: phenylalanine transaminase | 2-Oxoglutarate + L-Phenylalanine ⇌ L-Glutamate + Phenylpyruvate | cytosol | 2.6.1.1, 2.6.1.5, 2.6.1.57 | - | -
SHKK: shikimate kinase | ATP + Shikimate → ADP + H+ + Shikimate 5-phosphate | cytosol | 2.7.1.71 | - | -
CHORS: chorismate synthase | 5-O-(1-Carboxyvinyl)-3-phosphoshikimate → Phosphate + chorismate | cytosol | 4.2.3.5 | - | -
ANS: anthranilate synthase | L-Glutamine + chorismate → H+ + L-Glutamate + Pyruvate + Anthranilate | cytosol | 4.1.3.27 | - | -
ANPRT: anthranilate phosphoribosyltransferase | 5-Phospho-alpha-D-ribose 1-diphosphate + Anthranilate → Diphosphate + N-(5-Phospho-D-ribosyl)anthranilate | cytosol | 2.4.2.18 | - | -
PRAIi: phosphoribosylanthranilate isomerase (irreversible) | N-(5-Phospho-D-ribosyl)anthranilate → 1-(2-Carboxyphenylamino)-1-deoxy-D-ribulose 5-phosphate | cytosol | 5.3.1.24 | - | -
IGPS: indole-3-glycerol-phosphate synthase | H+ + 1-(2-Carboxyphenylamino)-1-deoxy-D-ribulose 5-phosphate → CO2 + H2O + C'-(3-Indolyl)-glycerol 3-phosphate | cytosol | 4.1.1.48 | - | -
TRPS3: Tryptophan synthase (indoleglycerol phosphate) | C'-(3-Indolyl)-glycerol 3-phosphate → Glyceraldehyde 3-phosphate + Indole | cytosol | 4.1.2.8, 4.2.1.20 | - | -
TRPS2: Tryptophan synthase (indole) | Indole + L-Serine ⇌ L-Tryptophan + H2O | cytosol | 4.2.1.122, 4.2.1.20 | - | -
TRPS1: tryptophan synthase (indoleglycerol phosphate) | L-Serine + C'-(3-Indolyl)-glycerol 3-phosphate → H2O + Glyceraldehyde 3-phosphate + L-Tryptophan | cytosol | 4.2.1.20 | - | -
CHORM: chorismate mutase | chorismate → Prephenate | cytosol | 5.4.99.5 | - | -
PPNDH: prephenate dehydratase | H+ + Prephenate → CO2 + H2O + Phenylpyruvate | cytosol | 4.2.1.51, 4.2.1.91 | - | -
PPND: prephenate dehydrogenase | Nicotinamide adenine dinucleotide + Prephenate → Nicotinamide adenine dinucleotide - reduced + 3-(4-Hydroxyphenyl)pyruvate + CO2 | cytosol | 1.3.1.12 | - | -
AMID3: amidase | H2O + Indole-3-acetamide → Ammonium + Indole-3-acetate | cytosol | 3.5.1.4 | - | -
AMID2: amidase | H2O + 2-Phenylacetamide → Ammonium + Phenylacetic acid | cytosol | 3.5.1.11, 3.5.1.4 | - | -
DDPA: 3-deoxy-D-arabino-heptulosonate 7-phosphate synthetase | H2O + D-Erythrose 4-phosphate + Phosphoenolpyruvate → Phosphate + 2-Dehydro-3-deoxy-D-arabino-heptonate 7-phosphate | cytosol | 2.5.1.54 | - | -
DHQS: 3-dehydroquinate synthase | 2-Dehydro-3-deoxy-D-arabino-heptonate 7-phosphate → Phosphate + 3-Dehydroquinate | cytosol | 4.2.3.4 | - | -
DHQTi: 3-dehydroquinate dehydratase, irreversible | 3-Dehydroquinate → H2O + 3-Dehydroshikimate | cytosol | 4.2.1.10 | - | -